One subsystem of AGORA2 Acinetobacter calcoaceticus ANC 3680, a genome-scale metabolic model of Acinetobacter calcoaceticus ANC 3680, version 2.01: 17 reactions and 21 genes.

- N-Acyl-D-glucosamine ⇌ N-Acyl-D-mannosamine in the cytosol. N-Acyl-D-glucosamine 2-epimerase, encoded by F937_RS14395.
- N-Acyl-D-mannosamine 6-phosphate ⇌ N-Acyl-D-glucosamine 6-phosphate in the cytosol. N-Acyl-D-glucosamine 6-phosphate 2-epimerase, encoded by F937_RS00455.
- N,N-diacetylchitobiose + H2O ⇌ 2 N-acetyl-D-glucosamine in the cytosol. Hexosaminidase (EC 3.2.1.52), encoded by WP_005036940.1.
- N-acetyl-D-glucosamine ⇌ N-acetyl-D-mannosamine in the cytosol. N-Acetylglucosamine 2-Epimerase (EC 5.1.3.8), encoded by F937_RS14395.
- N-acetyl-D-mannosamine + H2O + Phosphoenolpyruvate → N-acetylneuraminate + phosphate in the cytosol. N-acetylneuraminate synthase (EC 2.5.1.56, 4.1.3.19), encoded by F937_RS04160 or metK.
- N-acetyl-D-mannosamine + phosphate ⇌ N-acetyl-D-mannosamine 6-phosphate(2-) + H2O in the cytosol. N-Acetyl-D-mannosamine 6-phosphate hydrolase, encoded by WP_005042746.1.
- N-acetyl-D-mannosamine 6-phosphate(2-) + H2O + Phosphoenolpyruvate → N-Acetylneuraminate 9-phosphate + phosphate in the cytosol. N-Acetylneuraminate 9-Phosphate Pyruvate-Lyase (Pyruvate-Phosphorylating) (EC 2.5.1.57), encoded by metK.
- N-acetyl-D-mannosamine 6-phosphate(2-) ⇌ N-acetyl-D-glucosamine 6-phosphate(2-) in the cytosol. N-acetylmannosamine 6-phosphate epimerase (EC 5.1.3.9), encoded by F937_RS00455.
- H2O + UDP-N-acetyl-alpha-D-glucosamine(2-) ⇌ N-acetyl-D-mannosamine + H+ + UDP in the cytosol. UDP-N-acetyl-D-glucosamine 2-epimerase (Hydrolysis) (EC 3.2.1.183, 5.1.3.14, 5.1.3.7), encoded by WP_005038938.1 or WP_005037644.1 or F937_RS07910 or F937_RS04165.
- CDPglucose → CDP-4-dehydro-6-deoxy-D-glucose + H2O in the cytosol. CDPglucose 4,6-hydro-lyase (EC 4.2.1.45), encoded by F937_RS04925 or WP_005037887.1.
- UDP-glucosamine ⇌ UDP-galactosamine in the cytosol. UDPglucosamine 4-epimerase, encoded by F937_RS10760 or DY143_RS09335 or F937_RS04085.
- D-Fructose 6-phosphate + L-glutamine → D-Glucosamine 6-phosphate + L-glutamate in the cytosol. Glutamine-Fructose-6-Phosphate Transaminase (EC 2.6.1.16), encoded by 1217653.3.972.peg.
- N-Acetyl-D-glucosamine 1-phosphate + H+ + UTP → Diphosphate + UDP-N-acetyl-alpha-D-glucosamine(2-) in the cytosol. UDP-N-Acetylglucosamine Diphosphorylase (EC 2.7.7.23), encoded by 1217653.3.973_5_4.peg.
- UDP-N-acetyl-alpha-D-glucosamine(2-) ⇌ UDP-N-acetyl-D-mannosamine in the cytosol. UDP-N-acetylglucosamine 2-epimerase (EC 5.1.3.14), encoded by F937_RS07910 or F937_RS04165 or WP_005038938.1 or WP_005037644.1.
- UDP-N-acetyl-alpha-D-glucosamine(2-) ⇌ UDP-N-acetyl-D-galactosamine(2-) in the cytosol. UDP-N-Acetylglucosamine 4-Epimerase (EC 5.1.3.7), encoded by F937_RS10760 or DY143_RS09335 or F937_RS04085.
- (R)-3-Hydroxytetradecanoyl-[acyl-carrier protein] + UDP-N-acetyl-alpha-D-glucosamine(2-) ⇌ acyl carrier protein + UDP-3-O-(3-hydroxytetradecanoyl)-N-acetylglucosamine in the cytosol. UDP-N-acetylglucosamine acyltransferase (EC 2.3.1.129), encoded by lpxA or F937_RS10885.
- Phosphoenolpyruvate + UDP-N-acetyl-alpha-D-glucosamine(2-) ⇌ phosphate + UDP-N-acetyl-3-O-(1-carboxyvinyl)-D-glucosamine in the cytosol. UDP-N-acetylglucosamine 1-carboxyvinyltransferase (EC 2.5.1.7), encoded by F937_RS19050 or WP_005043032.1.

Subsystem: Aminosugar metabolism